Microbial metabolism in diverse environments - Catellatospora sp. IY07-71 (part 2 of 2)
KEGG pathway cati01120
Organism: Catellatospora sp. IY07-71 (Prokaryotes > Bacteria > Actinomycetota > Catellatospora)
Projected from a reference pathway through KEGG orthologs, so not all of it need apply to this organism.

Further reactions
* Succinate semialdehyde <=> Succinate. Succinate semialdehyde + NAD+ + H2O <=> Succinate + NADH + H+ (R00713, EC 1.2.1.16). Catalysed by succinate-semialdehyde dehydrogenase / glutarate-semialdehyde dehydrogenase: gabD2.
* Succinate semialdehyde <=> Succinate. Succinate semialdehyde + NADP+ + H2O <=> Succinate + NADPH + H+ (R00714, EC 1.2.1.16, 1.2.1.79). Catalysed by succinate-semialdehyde dehydrogenase / glutarate-semialdehyde dehydrogenase: gabD2.
* (S)-3-Hydroxybutanoyl-CoA <=> Acetoacetyl-CoA. (S)-3-Hydroxybutanoyl-CoA + NADP+ <=> Acetoacetyl-CoA + NADPH + H+ (R01976, EC 1.1.1.157). Catalysed by 3-hydroxybutyryl-CoA dehydrogenase: CS0771_21770, paaH.
* Oxaloacetate <=> Phosphoenolpyruvate. GTP + Oxaloacetate <=> GDP + Phosphoenolpyruvate + CO2 (R00431, EC 4.1.1.32). Catalysed by phosphoenolpyruvate carboxykinase (GTP): pckA_1 (CS0771_18990), pckA_2 (CS0771_54430).
* Oxaloacetate <=> Phosphoenolpyruvate. ITP + Oxaloacetate <=> IDP + Phosphoenolpyruvate + CO2 (R00726, EC 4.1.1.32). Catalysed by phosphoenolpyruvate carboxykinase (GTP): pckA_1, pckA_2.
* L-Glutamate <=> L-Glutamine. 2 L-Glutamate + NADP+ <=> L-Glutamine + 2-Oxoglutarate + NADPH + H+ (R00114, EC 1.4.1.13). Catalysed by glutamate synthase (NADPH) large chain: gltB; glutamate synthase (NADPH) small chain: CS0771_72830.
* L-Glutamate <=> 2-Oxoglutarate. L-Glutamate + NAD+ + H2O <=> 2-Oxoglutarate + Ammonia + NADH + H+ (R00243, EC 1.4.1.2). Catalysed by glutamate dehydrogenase: CS0771_22140.
* 2-Oxoglutarate <=> Succinyl-CoA. 2-Oxoglutarate + CoA + NAD+ <=> Succinyl-CoA + CO2 + NADH + H+ (R08549, EC 1.2.1.105). Catalysed by dihydrolipoyl dehydrogenase: pdhD_2; multifunctional 2-oxoglutarate metabolism enzyme: kgd (CS0771_20760).
* 4-Aminobutanoate <=> Succinate semialdehyde. 4-Aminobutanoate + 2-Oxoglutarate <=> Succinate semialdehyde + L-Glutamate (R01648, EC 2.6.1.19). Catalysed by 4-aminobutyrate aminotransferase: CS0771_71350; 4-aminobutyrate aminotransferase / (S)-3-amino-2-methylpropionate transaminase / 5-aminovalerate transaminase: gabT.
* L-Glutamate <=> L-Glutamyl-tRNA(Glu). tRNA(Glu) + L-Glutamate + ATP <=> L-Glutamyl-tRNA(Glu) + Diphosphate + AMP (R05578, EC 6.1.1.17). Catalysed by glutamyl-tRNA synthetase: CS0771_75650.
* L-Glutamyl-tRNA(Glu) <=> (S)-4-Amino-5-oxopentanoate. L-Glutamyl-tRNA(Glu) + NADPH + H+ <=> (S)-4-Amino-5-oxopentanoate + tRNA(Glu) + NADP+ (R04109, EC 1.2.1.70). Catalysed by glutamyl-tRNA reductase: hemA (CS0771_08500).
* (S)-4-Amino-5-oxopentanoate <=> 5-Aminolevulinate. 5-Aminolevulinate <=> (S)-4-Amino-5-oxopentanoate (R02272, EC 5.4.3.8). Catalysed by glutamate-1-semialdehyde 2,1-aminomutase: hemL (CS0771_15800).
* 5-Aminolevulinate <=> Porphobilinogen. 2 5-Aminolevulinate <=> Porphobilinogen + 2 H2O (R00036, EC 4.2.1.24). Catalysed by porphobilinogen synthase: hemB (CS0771_08470).
* Porphobilinogen <=> Hydroxymethylbilane. 4 Porphobilinogen + H2O <=> Hydroxymethylbilane + 4 Ammonia (R00084, EC 2.5.1.61). Catalysed by hydroxymethylbilane synthase: hemC (CS0771_08490), hemC2 (CS0771_41160).
* Hydroxymethylbilane <=> Uroporphyrinogen III. Hydroxymethylbilane <=> Uroporphyrinogen III + H2O (R03165, EC 4.2.1.75). Catalysed by uroporphyrinogen-III synthase: CS0771_06740; uroporphyrinogen III methyltransferase / synthase: hemD (CS0771_08480).
* Uroporphyrinogen III <=> Precorrin 2. 2 S-Adenosyl-L-methionine + Uroporphyrinogen III <=> 2 S-Adenosyl-L-homocysteine + Precorrin 2 (R03194, EC 2.1.1.107). Catalysed by uroporphyrin-III C-methyltransferase / precorrin-2 dehydrogenase / sirohydrochlorin ferrochelatase: cysG (CS0771_01480); uroporphyrinogen III methyltransferase / synthase: hemD.
* Precorrin 2 <=> Sirohydrochlorin. Precorrin 2 + NAD+ <=> Sirohydrochlorin + NADH + H+ (R03947, EC 1.3.1.76). Catalysed by uroporphyrin-III C-methyltransferase / precorrin-2 dehydrogenase / sirohydrochlorin ferrochelatase: cysG.
* 3-Phospho-D-glycerate <=> 3-Phosphonooxypyruvate. 3-Phospho-D-glycerate + NAD+ <=> 3-Phosphonooxypyruvate + NADH + H+ (R01513, EC 1.1.1.95). Catalysed by D-3-phosphoglycerate dehydrogenase / 2-oxoglutarate reductase: CS0771_22650.
* D-Fructose 6-phosphate <=> D-Erythrose 4-phosphate. D-Fructose 6-phosphate + Orthophosphate <=> Acetyl phosphate + D-Erythrose 4-phosphate + H2O (R00761, EC 4.1.2.22). Catalysed by xylulose-5-phosphate/fructose-6-phosphate phosphoketolase: xfp (CS0771_50320), CS0771_53140.
* D-Fructose 6-phosphate <=> D-Fructose 1,6-bisphosphate. Diphosphate + D-Fructose 6-phosphate <=> Orthophosphate + D-Fructose 1,6-bisphosphate (R00764, EC 2.7.1.90). Catalysed by ATP-dependent phosphofructokinase / diphosphate-dependent phosphofructokinase: pfkA1.
* D-Ribose 5-phosphate <=> 5-Phospho-alpha-D-ribose 1-diphosphate. ATP + D-Ribose 5-phosphate <=> AMP + 5-Phospho-alpha-D-ribose 1-diphosphate (R01049, EC 2.7.6.1). Catalysed by ribose-phosphate pyrophosphokinase: prsA (CS0771_18080).
* L-Serine <=> O-Acetyl-L-serine. L-Serine + Acetyl-CoA <=> O-Acetyl-L-serine + CoA (R00586, EC 2.3.1.30). Catalysed by serine O-acetyltransferase: CS0771_64650.
* Hydrogen sulfide + O-Acetyl-L-serine <=> Acetate + L-Cysteine. O-Acetyl-L-serine + Hydrogen sulfide <=> L-Cysteine + Acetate (R00897, EC 2.5.1.47). Catalysed by cysteine synthase: cysK_2 (CS0771_15950), CS0771_64660.
* L-Serine <=> 5,10-Methylenetetrahydromethanopterin. L-Serine + 5,6,7,8-Tetrahydromethanopterin <=> 5,10-Methylenetetrahydromethanopterin + Glycine + H2O (R09099, EC 2.1.2.1). Catalysed by glycine hydroxymethyltransferase: glyA_1, glyA_2, glyA_3, glyA_4.
* 2-Phospho-D-glycerate <=> 3-Phospho-D-glycerate (R01518, EC 5.4.2.11). Catalysed by 2,3-bisphosphoglycerate-dependent phosphoglycerate mutase: gpmA (CS0771_08860); 2,3-bisphosphoglycerate-dependent phosphoglycerate mutase: CS0771_27030, CS0771_39310.
* alpha-D-Glucose 6-phosphate <=> beta-D-Fructose 6-phosphate (R02740, EC 5.3.1.9). Catalysed by glucose-6-phosphate isomerase: pgi; glucose/mannose-6-phosphate isomerase: CS0771_04400.
* Homogentisate <=> 4-Maleylacetoacetate. Homogentisate + Oxygen <=> 4-Maleylacetoacetate (R02519, EC 1.13.11.5). Catalysed by homogentisate 1,2-dioxygenase: hmgA (CS0771_10090).
* Maleylpyruvate <=> 3-Fumarylpyruvate (R03868, EC 5.2.1.4). Catalysed by maleylpyruvate isomerase: CS0771_29470.
* 4-Hydroxybenzoate <=> Phenol. 4-Hydroxybenzoate <=> Phenol + CO2 (R01238, EC 4.1.1.61). Catalysed by flavin prenyltransferase: ubiX (CS0771_15900).
* Formate <=> CO2. Formate + NAD+ <=> H+ + CO2 + NADH (R00519, EC 1.17.1.9). Catalysed by formate dehydrogenase iron-sulfur subunit: nuoF_2 (CS0771_53760).
* Formaldehyde <=> Formate. Formaldehyde + NAD+ + H2O <=> Formate + NADH + H+ (R00604, EC 1.2.1.46). Catalysed by glutathione-independent formaldehyde dehydrogenase: fdh (CS0771_43650).
* S-(Hydroxymethyl)glutathione <=> S-Formylglutathione. S-(Hydroxymethyl)glutathione + NAD+ <=> S-Formylglutathione + NADH + H+ (R06983, EC 1.1.1.284). Catalysed by S-(hydroxymethyl)glutathione dehydrogenase / alcohol dehydrogenase: CS0771_76000.
* D-Gluconic acid <=> 6-Phospho-D-gluconate. ATP + D-Gluconic acid <=> ADP + 6-Phospho-D-gluconate (R01737, EC 2.7.1.12). Catalysed by gluconokinase: CS0771_72570.
* 2-Dehydro-3-deoxy-D-gluconate <=> (4S)-4,6-Dihydroxy-2,5-dioxohexanoate. 2-Dehydro-3-deoxy-D-gluconate + NAD+ <=> (4S)-4,6-Dihydroxy-2,5-dioxohexanoate + NADH + H+ (R01542, EC 1.1.1.127). Catalysed by 2-dehydro-3-deoxy-D-gluconate 5-dehydrogenase: kduD (CS0771_59270).
* L-Aspartate 4-semialdehyde <=> (2S,4S)-4-Hydroxy-2,3,4,5-tetrahydrodipicolinate. L-Aspartate 4-semialdehyde + Pyruvate <=> (2S,4S)-4-Hydroxy-2,3,4,5-tetrahydrodipicolinate + H2O (R10147, EC 4.3.3.7). Catalysed by 4-hydroxy-tetrahydrodipicolinate synthase: dapA2 (CS0771_24390), dapA (CS0771_40870).
* 3-Oxopimeloyl-CoA <=> Glutaryl-CoA. 3-Oxopimeloyl-CoA + CoA <=> Glutaryl-CoA + Acetyl-CoA (R05586, EC 2.3.1.16). Catalysed by acetyl-CoA acyltransferase: fadA_2, fadA_3.
* Xanthine <=> Urate. Xanthine + NAD+ + H2O <=> Urate + NADH + H+ (R02103, EC 1.17.1.4). Catalysed by xanthine dehydrogenase YagR molybdenum-binding subunit: CS0771_50280, CS0771_52000; xanthine dehydrogenase YagS FAD-binding subunit: CS0771_50290, CS0771_52010; xanthine dehydrogenase YagT iron-sulfur-binding subunit: CS0771_50300, CS0771_52020.
* Urate <=> 5-Hydroxyisourate. Urate + Oxygen + H2O <=> 5-Hydroxyisourate + Hydrogen peroxide (R02106, EC 1.7.3.3). Catalysed by urate oxidase: CS0771_69290.
* 5-Hydroxyisourate <=> 5-Hydroxy-2-oxo-4-ureido-2,5-dihydro-1H-imidazole-5-carboxylate. 5-Hydroxyisourate + H2O <=> 5-Hydroxy-2-oxo-4-ureido-2,5-dihydro-1H-imidazole-5-carboxylate (R06601, EC 3.5.2.17). Catalysed by 5-hydroxyisourate hydrolase: CS0771_69300.
* 5-Hydroxy-2-oxo-4-ureido-2,5-dihydro-1H-imidazole-5-carboxylate <=> (S)-Allantoin. 5-Hydroxy-2-oxo-4-ureido-2,5-dihydro-1H-imidazole-5-carboxylate <=> (S)-Allantoin + CO2 (R06604, EC 4.1.1.97). Catalysed by 2-oxo-4-hydroxy-4-carboxy-5-ureidoimidazoline decarboxylase: CS0771_69310.
* (S)-Allantoin <=> Allantoate. (S)-Allantoin + H2O <=> Allantoate (R02425, EC 3.5.2.5). Catalysed by allantoinase: allB (CS0771_69220).
* Allantoate <=> (S)-Ureidoglycolate + Urea. Allantoate + H2O <=> (S)-Ureidoglycolate + Urea (R02422, EC 3.5.3.4). Catalysed by allantoicase: alc (CS0771_69210).
* Urea <=> HCO3- + Ammonia. Urea + 2 H2O <=> HCO3- + 2 Ammonia (R13420, EC 3.5.1.5). Catalysed by urease subunit alpha: ureC (CS0771_61900); urease subunit beta: ureB (CS0771_61890); urease subunit gamma: ureA (CS0771_61880).
* Ammonia <=> L-Glutamine. ATP + L-Glutamate + Ammonia <=> ADP + Orthophosphate + L-Glutamine (R00253, EC 6.3.1.2). Catalysed by glutamine synthetase: CS0771_22950, glnA4-1 (CS0771_23980), CS0771_70780, CS0771_75080.
* 1,3,7-Trimethyluric acid <=> 3,6,8-Trimethylallantoin. 1,3,7-Trimethyluric acid + Oxygen + 2 H2O <=> 3,6,8-Trimethylallantoin + CO2 + Hydrogen peroxide (R07981, EC 1.7.3.3). Catalysed by urate oxidase: CS0771_69290.
* Acrylic acid <=> Acrylamide. Acrylic acid + Ammonia <=> Acrylamide + H2O (R05551, EC 3.5.1.4). Catalysed by amidase: amiB2 (CS0771_05040), CS0771_30360.
* Acrylamide <=> Acrylonitrile. Acrylamide <=> Acrylonitrile + H2O (R05379, EC 4.2.1.84). Catalysed by nitrile hydratase subunit alpha: CS0771_43950.
* 3'-Phosphoadenylyl sulfate <=> Adenylyl sulfate. 3'-Phosphoadenylyl sulfate + H2O <=> Adenylyl sulfate + Orthophosphate (R00508, EC 3.1.3.7). Catalysed by 3'(2'), 5'-bisphosphate nucleotidase: CS0771_18120; bifunctional oligoribonuclease and PAP phosphatase NrnA: CS0771_24190.
* O-Succinyl-L-homoserine + Hydrogen sulfide <=> L-Homocysteine + Succinate (R01288, EC 2.5.1.48). Catalysed by cystathionine gamma-synthase: CS0771_05070.
* Hydrogen sulfide <=> Polysulfide. n Hydrogen sulfide + n Quinone <=> Polysulfide + n Hydroquinone (R10152, EC 1.8.5.4). Catalysed by sulfide:quinone oxidoreductase: CS0771_54090.
* Methanethiol <=> Dimethyl sulfide. S-Adenosyl-L-methionine + Methanethiol <=> S-Adenosyl-L-homocysteine + Dimethyl sulfide (R11546, EC 2.1.1.334). Catalysed by methanethiol S-methyltransferase: CS0771_47910.
* Thiosulfate <=> Sulfite. Thiosulfate + Cyanide ion <=> Sulfite + Thiocyanate (R01931, EC 2.8.1.1). Catalysed by thiosulfate/3-mercaptopyruvate sulfurtransferase: CS0771_09260, sseA (CS0771_24980).
* Carbamoyl phosphate <=> Ammonia + CO2. ATP + Ammonia + HCO3- <=> ADP + Carbamoyl phosphate + H2O (R00150, EC 2.7.2.2). Catalysed by carbamate kinase: CS0771_50440.
* D-Glucose 1-phosphate <=> UDP-glucose. UTP + D-Glucose 1-phosphate <=> Diphosphate + UDP-glucose (R00289, EC 2.7.7.9). Catalysed by UTP--glucose-1-phosphate uridylyltransferase: CS0771_17860.
* UDP-glucose <=> UDP-glucuronate. UDP-glucose + H2O + 2 NAD+ <=> UDP-glucuronate + 2 NADH + 2 H+ (R00286, EC 1.1.1.22). Catalysed by UDPglucose 6-dehydrogenase: CS0771_04870, CS0771_29330.
* Ethanol <=> Acetaldehyde. Ethanol + NAD+ <=> Acetaldehyde + NADH + H+ (R00754, EC 1.1.1.1). Catalysed by S-(hydroxymethyl)glutathione dehydrogenase / alcohol dehydrogenase: CS0771_76000; alcohol dehydrogenase, propanol-preferring: CS0771_40650, CS0771_46150, CS0771_47820.
* D-Fructose 1-phosphate <=> Glycerone phosphate. D-Fructose 1-phosphate <=> Glycerone phosphate + D-Glyceraldehyde (R02568, EC 4.1.2.13). Catalysed by fructose-bisphosphate aldolase, class II: CS0771_09700, fba.
* alpha-D-Glucose <=> beta-D-Glucose (R01602, EC 5.1.3.3). Catalysed by aldose 1-epimerase: galM (CS0771_17150).
* D-Glucono-1,5-lactone <=> D-Gluconic acid. D-Glucono-1,5-lactone + H2O <=> D-Gluconic acid (R01519, EC 3.1.1.17). Catalysed by gluconolactonase: CS0771_49080.
* beta-D-Glucose <=> beta-D-Glucose 6-phosphate. ATP + beta-D-Glucose <=> ADP + beta-D-Glucose 6-phosphate (R01600, EC 2.7.1.2). Catalysed by glucokinase: CS0771_09680, CS0771_53430, CS0771_69520, CS0771_74300.
* beta-D-Glucose <=> beta-D-Glucose 6-phosphate. Polyphosphate + beta-D-Glucose <=> Polyphosphate + beta-D-Glucose 6-phosphate (R02187, EC 2.7.1.63). Catalysed by polyphosphate glucokinase: CS0771_77310.
* alpha-D-Glucose <=> alpha-D-Glucose 6-phosphate. ATP + alpha-D-Glucose <=> ADP + alpha-D-Glucose 6-phosphate (R01786, EC 2.7.1.2). Catalysed by glucokinase: CS0771_09680, CS0771_53430, CS0771_69520, CS0771_74300.
* alpha-D-Glucose <=> alpha-D-Glucose 6-phosphate. Polyphosphate + alpha-D-Glucose <=> Polyphosphate + alpha-D-Glucose 6-phosphate (R02189, EC 2.7.1.63). Catalysed by polyphosphate glucokinase: CS0771_77310.
* Butanal <=> Butanoyl-CoA. Butanal + CoA + NAD+ <=> Butanoyl-CoA + NADH + H+ (R01172, EC 1.2.1.10). Catalysed by acetaldehyde dehydrogenase: CS0771_01280.
* Butanoyl-CoA <=> Crotonoyl-CoA. Butanoyl-CoA + NADP+ <=> Crotonoyl-CoA + NADPH + H+ (R09738, EC 1.3.1.86). Catalysed by crotonyl-CoA reductase: qor_1 (CS0771_21970).
* Benzoyl phosphate <=> Benzoate. Benzoyl phosphate + H2O <=> Benzoate + Orthophosphate (R01421, EC 3.6.1.7). Catalysed by acylphosphatase: acyP (CS0771_26970).
* Cholesterol <=> Cholest-4-en-3-one. Cholesterol + Oxygen <=> Cholest-4-en-3-one + Hydrogen peroxide (R01459, EC 1.1.3.6). Catalysed by cholesterol oxidase: CS0771_06260.
* D-Glucuronate <=> D-Fructuronate (R01482, EC 5.3.1.12). Catalysed by glucuronate isomerase: uxaC.
* Pyridoxine <=> Pyridoxal. Pyridoxine + NADP+ <=> Pyridoxal + NADPH + H+ (R01708, EC 1.1.1.65). Catalysed by pyridoxine 4-dehydrogenase: CS0771_33510, CS0771_64150, CS0771_69600.
* Pyridoxamine <=> Pyridoxal. Pyridoxamine + H2O + Oxygen <=> Pyridoxal + Ammonia + Hydrogen peroxide (R01710, EC 1.4.3.5). Catalysed by pyridoxamine 5'-phosphate oxidase: pdxH_1 (CS0771_17140), pdxH_2 (CS0771_49620).
* Pyridoxine <=> Pyridoxal. Pyridoxine + Oxygen <=> Pyridoxal + Hydrogen peroxide (R01711, EC 1.4.3.5). Catalysed by pyridoxamine 5'-phosphate oxidase: pdxH_1, pdxH_2.
* L-Homoserine <=> O-Phospho-L-homoserine. ATP + L-Homoserine <=> ADP + O-Phospho-L-homoserine (R01771, EC 2.7.1.39). Catalysed by homoserine kinase: thrB (CS0771_21450).
* O-Phospho-L-homoserine <=> L-Threonine. O-Phospho-L-homoserine + H2O <=> L-Threonine + Orthophosphate (R01466, EC 4.2.3.1). Catalysed by threonine synthase: CS0771_09580, CS0771_21400.
* L-Homoserine <=> L-Aspartate 4-semialdehyde. L-Homoserine + NAD+ <=> L-Aspartate 4-semialdehyde + NADH + H+ (R01773, EC 1.1.1.3). Catalysed by homoserine dehydrogenase: CS0771_21380.
* L-Homoserine <=> L-Aspartate 4-semialdehyde. L-Homoserine + NADP+ <=> L-Aspartate 4-semialdehyde + NADPH + H+ (R01775, EC 1.1.1.3). Catalysed by homoserine dehydrogenase: CS0771_21380.
* Pectin <=> Pectate. Pectin + n H2O <=> n Methanol + Pectate (R02362, EC 3.1.1.11). Catalysed by pectinesterase: CS0771_76680.
* Pectate <=> 4-(4-Deoxy-alpha-D-gluc-4-enuronosyl)-D-galacturonate. Pectate <=> 4-(4-Deoxy-alpha-D-gluc-4-enuronosyl)-D-galacturonate + Pectate (R02361, EC 4.2.2.2). Catalysed by pectate lyase: pel (CS0771_20230), CS0771_20240, CS0771_20260, CS0771_26150, CS0771_26160, CS0771_28800, CS0771_49500, CS0771_62740, CS0771_68410; pectate lyase: CS0771_68980.
* L-Rhamnose <=> L-Rhamnulose (R02437, EC 5.3.1.14). Catalysed by L-rhamnose isomerase / sugar isomerase: rhaA (CS0771_58140).
* L-Rhamnulose <=> L-Rhamnulose 1-phosphate. ATP + L-Rhamnulose <=> ADP + L-Rhamnulose 1-phosphate (R03014, EC 2.7.1.5). Catalysed by rhamnulokinase: CS0771_58120.
* D-Mannonate <=> D-Fructuronate. D-Mannonate + NAD+ <=> D-Fructuronate + NADH + H+ (R02454, EC 1.1.1.57). Catalysed by fructuronate reductase: uxuB (CS0771_20210).
* epsilon-Caprolactone <=> 6-Hydroxyhexanoic acid. epsilon-Caprolactone + H2O <=> 6-Hydroxyhexanoic acid (R03751, EC 3.1.1.17). Catalysed by gluconolactonase: CS0771_49080.
* N-Succinyl-LL-2,6-diaminoheptanedioate <=> LL-2,6-Diaminoheptanedioate. N-Succinyl-LL-2,6-diaminoheptanedioate + H2O <=> Succinate + LL-2,6-Diaminoheptanedioate (R02734, EC 3.5.1.18). Catalysed by succinyl-diaminopimelate desuccinylase: CS0771_19640, CS0771_50640.
* LL-2,6-Diaminoheptanedioate <=> meso-2,6-Diaminoheptanedioate (R02735, EC 5.1.1.7). Catalysed by diaminopimelate epimerase: dapF (CS0771_24780).
* meso-2,6-Diaminoheptanedioate <=> L-Lysine. meso-2,6-Diaminoheptanedioate <=> L-Lysine + CO2 (R00451, EC 4.1.1.20). Catalysed by diaminopimelate decarboxylase: lysA_1 (CS0771_21370).
* 2-Carboxy-2,5-dihydro-5-oxofuran-2-acetate <=> 2-Oxo-2,3-dihydrofuran-5-acetate. 2-Carboxy-2,5-dihydro-5-oxofuran-2-acetate <=> 2-Oxo-2,3-dihydrofuran-5-acetate + CO2 (R03470, EC 4.1.1.44). Catalysed by 4-carboxymuconolactone decarboxylase: CS0771_44170, CS0771_64510.
* D-Allose 6-phosphate <=> D-Allulose 6-phosphate (R09030, EC 5.3.1.6). Catalysed by ribose 5-phosphate isomerase B: CS0771_01150.
* 3-Hydroxy-3-(4-methylpent-3-en-1-yl)glutaryl-CoA <=> 7-Methyl-3-oxo-6-octenoyl-CoA. 3-Hydroxy-3-(4-methylpent-3-en-1-yl)glutaryl-CoA <=> 7-Methyl-3-oxo-6-octenoyl-CoA + Acetate (R08090, EC 4.1.3.4). Catalysed by hydroxymethylglutaryl-CoA lyase: CS0771_12660, CS0771_62440.
* 7-Methyl-3-oxo-6-octenoyl-CoA <=> 5-Methylhex-4-enoyl-CoA + Acetyl-CoA. 7-Methyl-3-oxo-6-octenoyl-CoA + CoA <=> 5-Methylhex-4-enoyl-CoA + Acetyl-CoA (R08091, EC 2.3.1.16). Catalysed by acetyl-CoA acyltransferase: fadA_2, fadA_3.
* (2E)-5-Methylhexa-2,4-dienoyl-CoA <=> 3-Hydroxy-5-methylhex-4-enoyl-CoA. (2E)-5-Methylhexa-2,4-dienoyl-CoA + H2O <=> 3-Hydroxy-5-methylhex-4-enoyl-CoA (R08093, EC 4.2.1.17). Catalysed by enoyl-CoA hydratase: CS0771_22220.
* 5-Methyl-3-oxo-4-hexenoyl-CoA <=> 3-Methylcrotonyl-CoA. 5-Methyl-3-oxo-4-hexenoyl-CoA + CoA <=> 3-Methylcrotonyl-CoA + Acetyl-CoA (R08095, EC 2.3.1.16). Catalysed by acetyl-CoA acyltransferase: fadA_2, fadA_3.
* O-Phospho-L-serine <=> 3-Phosphonooxypyruvate. O-Phospho-L-serine + 2-Oxoglutarate <=> 3-Phosphonooxypyruvate + L-Glutamate (R04173, EC 2.6.1.52). Catalysed by phosphoserine aminotransferase: serC (CS0771_17120).
* 2,3,4,5-Tetrahydrodipicolinate <=> (2S,4S)-4-Hydroxy-2,3,4,5-tetrahydrodipicolinate. 2,3,4,5-Tetrahydrodipicolinate + NAD+ + H2O <=> (2S,4S)-4-Hydroxy-2,3,4,5-tetrahydrodipicolinate + NADH + H+ (R04198, EC 1.17.1.8). Catalysed by 4-hydroxy-tetrahydrodipicolinate reductase: dapB (CS0771_24300).
* 2,3,4,5-Tetrahydrodipicolinate <=> (2S,4S)-4-Hydroxy-2,3,4,5-tetrahydrodipicolinate. 2,3,4,5-Tetrahydrodipicolinate + NADP+ + H2O <=> (2S,4S)-4-Hydroxy-2,3,4,5-tetrahydrodipicolinate + NADPH + H+ (R04199, EC 1.17.1.8). Catalysed by 4-hydroxy-tetrahydrodipicolinate reductase: dapB.
* Protoanemonin <=> cis-Acetylacrylate. Protoanemonin + H2O <=> cis-Acetylacrylate (R05510, EC 3.1.1.45). Catalysed by carboxymethylenebutenolidase: CS0771_05430, CS0771_26990.
* 2,3,4,5-Tetrahydrodipicolinate <=> N-Succinyl-2-L-amino-6-oxoheptanedioate. Succinyl-CoA + 2,3,4,5-Tetrahydrodipicolinate + H2O <=> CoA + N-Succinyl-2-L-amino-6-oxoheptanedioate (R04365, EC 2.3.1.117). Catalysed by 2,3,4,5-tetrahydropyridine-2,6-dicarboxylate N-succinyltransferase: dapD (CS0771_19630).
* N-Succinyl-LL-2,6-diaminoheptanedioate <=> N-Succinyl-2-L-amino-6-oxoheptanedioate. N-Succinyl-LL-2,6-diaminoheptanedioate + 2-Oxoglutarate <=> N-Succinyl-2-L-amino-6-oxoheptanedioate + L-Glutamate (R04475, EC 2.6.1.17). Catalysed by acetylornithine/N-succinyldiaminopimelate aminotransferase: argD_2 (CS0771_37400); N-succinyldiaminopimelate aminotransferase: CS0771_50820.
* cis-4-Carboxymethylenebut-2-en-4-olide <=> 2-Maleylacetate. cis-4-Carboxymethylenebut-2-en-4-olide + H2O <=> 2-Maleylacetate (R03893, EC 3.1.1.45). Catalysed by carboxymethylenebutenolidase: CS0771_05430, CS0771_26990.
* Parathion <=> Paraoxon. Parathion + [Reduced NADPH---hemoprotein reductase] + Oxygen <=> Paraoxon + [Oxidized NADPH---hemoprotein reductase] + Sulfur + H2O (R05259, EC 1.14.14.1). Catalysed by cytochrome P450 / NADPH-cytochrome P450 reductase: CS0771_46260.
* Chloroacetaldehyde <=> Chloroacetic acid. Chloroacetaldehyde + NAD+ + H2O <=> Chloroacetic acid + NADH + H+ (R05286, EC 1.2.1.3). Catalysed by aldehyde dehydrogenase (NAD+): CS0771_18580, CS0771_75990.
* trans-3-Chloro-2-propene-1-ol <=> trans-3-Chloroallyl aldehyde. trans-3-Chloro-2-propene-1-ol + NAD+ <=> trans-3-Chloroallyl aldehyde + NADH + H+ (R05233, EC 1.1.1.1). Catalysed by S-(hydroxymethyl)glutathione dehydrogenase / alcohol dehydrogenase: CS0771_76000; alcohol dehydrogenase, propanol-preferring: CS0771_40650, CS0771_46150, CS0771_47820.
* trans-3-Chloroallyl aldehyde <=> trans-3-Chloroacrylic acid. trans-3-Chloroallyl aldehyde + H2O <=> trans-3-Chloroacrylic acid + 2 H+ (R05237, EC 1.2.1.3). Catalysed by aldehyde dehydrogenase (NAD+): CS0771_18580, CS0771_75990.
* cis-3-Chloro-2-propene-1-ol <=> cis-3-Chloroallyl aldehyde. cis-3-Chloro-2-propene-1-ol + NAD+ <=> cis-3-Chloroallyl aldehyde + NADH + H+ (R05234, EC 1.1.1.1). Catalysed by S-(hydroxymethyl)glutathione dehydrogenase / alcohol dehydrogenase: CS0771_76000; alcohol dehydrogenase, propanol-preferring: CS0771_40650, CS0771_46150, CS0771_47820.
* cis-3-Chloroallyl aldehyde <=> cis-3-Chloroacrylic acid. cis-3-Chloroallyl aldehyde + H2O <=> cis-3-Chloroacrylic acid + 2 H+ (R05238, EC 1.2.1.3). Catalysed by aldehyde dehydrogenase (NAD+): CS0771_18580, CS0771_75990.
* Benzoylacetyl-CoA <=> Benzoyl-CoA. Benzoylacetyl-CoA + CoA <=> Benzoyl-CoA + Acetyl-CoA (R05506, EC 2.3.1.16). Catalysed by acetyl-CoA acyltransferase: fadA_2, fadA_3.
* 3-(3-Hydroxyphenyl)propanoic acid <=> 3-(2,3-Dihydroxyphenyl)propanoate. 3-(3-Hydroxyphenyl)propanoic acid + Oxygen + NADH + H+ <=> 3-(2,3-Dihydroxyphenyl)propanoate + H2O + NAD+ (R06786, EC 1.14.13.127). Catalysed by 3-(3-hydroxy-phenyl)propionate hydroxylase: mhpA_1, mhpA_2.
* Phenylpropanoate <=> cis-3-(Carboxy-ethyl)-3,5-cyclo-hexadiene-1,2-diol. Phenylpropanoate + Oxygen + NADH + H+ <=> cis-3-(Carboxy-ethyl)-3,5-cyclo-hexadiene-1,2-diol + NAD+ (R06782, EC 1.14.12.19). Catalysed by 3-phenylpropionate/trans-cinnamate dioxygenase ferredoxin reductase component: CS0771_27020; 3-phenylpropionate/trans-cinnamate dioxygenase ferredoxin component: CS0771_72000.
* cis-2-Chloro-4-carboxymethylenebut-2-en-1,4-olide <=> 2-Chloromaleylacetate. cis-2-Chloro-4-carboxymethylenebut-2-en-1,4-olide + H2O <=> 2-Chloromaleylacetate (R05511, EC 3.1.1.45). Catalysed by carboxymethylenebutenolidase: CS0771_05430, CS0771_26990.
* trans-4-Carboxymethylenebut-2-en-4-olide <=> 2-Maleylacetate. trans-4-Carboxymethylenebut-2-en-4-olide + H2O <=> 2-Maleylacetate (R06838, EC 3.1.1.45). Catalysed by carboxymethylenebutenolidase: CS0771_05430, CS0771_26990.
* Urea-1-carboxylate <=> CO2. Urea-1-carboxylate + H2O <=> 2 CO2 + 2 Ammonia (R00005, EC 3.5.1.54). Catalysed by allophanate hydrolase: amiE (CS0771_54880).
* D-Mannonate <=> 2-Dehydro-3-deoxy-D-gluconate. D-Mannonate <=> 2-Dehydro-3-deoxy-D-gluconate + H2O (R05606, EC 4.2.1.8). Catalysed by mannonate dehydratase: rspA (CS0771_41240).
* 2,5-Dichloro-carboxymethylenebut-2-en-4-olide <=> 2,5-Dichloro-4-oxohex-2-enedioate. 2,5-Dichloro-carboxymethylenebut-2-en-4-olide + H2O <=> 2,5-Dichloro-4-oxohex-2-enedioate (R06835, EC 3.1.1.45). Catalysed by carboxymethylenebutenolidase: CS0771_05430, CS0771_26990.
* 1-Hydroxymethylnaphthalene <=> 1-Naphthaldehyde. 1-Hydroxymethylnaphthalene + NAD+ <=> 1-Naphthaldehyde + NADH + H+ (R06917, EC 1.1.1.1). Catalysed by S-(hydroxymethyl)glutathione dehydrogenase / alcohol dehydrogenase: CS0771_76000; alcohol dehydrogenase, propanol-preferring: CS0771_40650, CS0771_46150, CS0771_47820.
* (2-Naphthyl)methanol <=> 2-Naphthaldehyde. (2-Naphthyl)methanol + NAD+ <=> 2-Naphthaldehyde + NADH + H+ (R06927, EC 1.1.1.1). Catalysed by S-(hydroxymethyl)glutathione dehydrogenase / alcohol dehydrogenase: CS0771_76000; alcohol dehydrogenase, propanol-preferring: CS0771_40650, CS0771_46150, CS0771_47820.
* Phenylacetonitrile <=> 2-Phenylacetamide. Phenylacetonitrile + H2O <=> 2-Phenylacetamide (R07854, EC 4.2.1.84). Catalysed by nitrile hydratase subunit alpha: CS0771_43950.
* 2-Phenylacetamide <=> Phenylacetic acid. 2-Phenylacetamide + H2O <=> Phenylacetic acid + Ammonia (R02540, EC 3.5.1.4). Catalysed by amidase: amiB2, CS0771_30360.
* Bromoxynil <=> 3,5-Dibromo-4-hydroxybenzamide. Bromoxynil + H2O <=> 3,5-Dibromo-4-hydroxybenzamide (R07780, EC 4.2.1.84). Catalysed by nitrile hydratase subunit alpha: CS0771_43950.
* Benzonitrile <=> Benzamide. Benzonitrile + H2O <=> Benzamide (R05596, EC 4.2.1.84). Catalysed by nitrile hydratase subunit alpha: CS0771_43950.
* Benzamide <=> Benzoate. Benzamide + H2O <=> Benzoate + Ammonia (R05590, EC 3.5.1.4). Catalysed by amidase: amiB2, CS0771_30360.
* 2,4-Diamino-6-nitrotoluene <=> 2,4-Diamino-6-hydroxylaminotoluene (R08034, EC 1.12.99.6). Catalysed by hydrogenase large subunit: CS0771_67110; hydrogenase small subunit: CS0771_67120.
* 5-Fluoromuconolactone <=> 2-Maleylacetate. 5-Fluoromuconolactone + H2O <=> 2-Maleylacetate + Hydrofluoric acid (R08120, EC 3.1.1.45). Catalysed by carboxymethylenebutenolidase: CS0771_05430, CS0771_26990.
* 4-Fluoromuconolactone <=> 2-Maleylacetate. 4-Fluoromuconolactone + H2O <=> 2-Maleylacetate + Hydrofluoric acid (R08121, EC 3.1.1.45). Catalysed by carboxymethylenebutenolidase: CS0771_05430, CS0771_26990.
* L-Fucose <=> L-Fucono-1,5-lactone. L-Fucose + NAD+ <=> L-Fucono-1,5-lactone + NADH + H+ (R08926, EC 1.1.1.122). Catalysed by D-threo-aldose 1-dehydrogenase: CS0771_27890, CS0771_59250.
* L-Fucono-1,5-lactone <=> L-Fuconate. L-Fucono-1,5-lactone + H2O <=> L-Fuconate (R10689, EC 3.1.1.120). Catalysed by L-fucono-1,5-lactonase: CS0771_27800, CS0771_59290, CS0771_59300.
* L-Fuconate <=> 2-Dehydro-3-deoxy-L-fuconate. L-Fuconate <=> 2-Dehydro-3-deoxy-L-fuconate + H2O (R03688, EC 4.2.1.68). Catalysed by L-fuconate dehydratase: CS0771_20200, CS0771_27850.
* 2,3,5-Trichlorodienelactone <=> 2,3,5-Trichloromaleylacetate. 2,3,5-Trichlorodienelactone + H2O <=> 2,3,5-Trichloromaleylacetate (R09136, EC 3.1.1.45). Catalysed by carboxymethylenebutenolidase: CS0771_05430, CS0771_26990.
* 3-Chloro-2-methyldienelactone <=> 3-Chloro-2-methylmaleylacetate. 3-Chloro-2-methyldienelactone + H2O <=> 3-Chloro-2-methylmaleylacetate (R09220, EC 3.1.1.45). Catalysed by carboxymethylenebutenolidase: CS0771_05430, CS0771_26990.
* 2-Chloro-5-methyl-cis-dienelactone <=> 2-Chloro-5-methylmaleylacetate. 2-Chloro-5-methyl-cis-dienelactone + H2O <=> 2-Chloro-5-methylmaleylacetate (R09222, EC 3.1.1.45). Catalysed by carboxymethylenebutenolidase: CS0771_05430, CS0771_26990.
* Methanesulfonic acid <=> Sulfite. Methanesulfonic acid + Reduced FMN + Oxygen <=> FMN + Sulfite + H2O + Formaldehyde (R10206, EC 1.14.14.34, 1.14.14.5). Catalysed by FMN reductase: CS0771_27750, CS0771_57690; alkanesulfonate monooxygenase: CS0771_57700, CS0771_58920.
* 3,24-Dioxocholest-4-en-26-oyl-CoA <=> 3-Oxochol-4-en-24-oyl-CoA. 3,24-Dioxocholest-4-en-26-oyl-CoA + CoA <=> 3-Oxochol-4-en-24-oyl-CoA + Propanoyl-CoA (R13467, EC 2.3.1.16). Catalysed by acetyl-CoA acyltransferase: fadA_2, fadA_3.
* 3,22-Dioxochol-4-en-24-oyl-CoA <=> 3-Oxopregnene-20-carboxyl-CoA. 3,22-Dioxochol-4-en-24-oyl-CoA + CoA <=> 3-Oxopregnene-20-carboxyl-CoA + Acetyl-CoA (R13471, EC 2.3.1.16). Catalysed by acetyl-CoA acyltransferase: fadA_2, fadA_3.
* 3-[(3aS,4S,5R,7aS)-5-Hydroxy-7a-methyl-1-oxooctahydro-1H-inden-4-yl]-3-oxopropanoyl-CoA <=> (3aS,4S,5R,7aS)-5-Hydroxy-7a-methyl-1-oxooctahydro-1H-indene-4-carboxyl-CoA + Acetyl-CoA. 3-[(3aS,4S,5R,7aS)-5-Hydroxy-7a-methyl-1-oxooctahydro-1H-inden-4-yl]-3-oxopropanoyl-CoA + CoA <=> (3aS,4S,5R,7aS)-5-Hydroxy-7a-methyl-1-oxooctahydro-1H-indene-4-carboxyl-CoA + Acetyl-CoA (R13479, EC 2.3.1.16). Catalysed by acetyl-CoA acyltransferase: fadA_2, fadA_3.
* 9-Carboxy-6-methyl-3,7-dioxononanoyl-CoA <=> 7-Carboxy-4-methyl-5-oxoheptanoyl-CoA. 9-Carboxy-6-methyl-3,7-dioxononanoyl-CoA + CoA <=> 7-Carboxy-4-methyl-5-oxoheptanoyl-CoA + Acetyl-CoA (R13483, EC 2.3.1.16). Catalysed by acetyl-CoA acyltransferase: fadA_2, fadA_3.
* Guanidine <=> Carboxyguanidine. ATP + Guanidine + HCO3- <=> ADP + Orthophosphate + Carboxyguanidine (R13626, EC 6.3.4.26). Catalysed by urea/guanidine carboxylase: CS0771_54870.

Other genes on the map
* mcr (CS0771_49410): alpha-methylacyl-CoA racemase [K01796; EC 5.1.99.4]
* gdh (CS0771_35680): threonine dehydrogenase [K22969; EC 1.1.1.47]

Modules complete in this genome
* Pentose phosphate pathway (Pentose phosphate cycle) (M00004)
* Pentose phosphate pathway, oxidative phase, glucose-6P => ribulose-5P (M00006)
* Pentose phosphate pathway, non-oxidative phase, fructose-6P => ribose-5P (M00007)
* Dissimilatory nitrate reduction, nitrate => ammonia (M00530)
* Phosphate acetyltransferase-acetate kinase pathway, acetyl-CoA => acetate (M00579)
* CAM (Crassulacean acid metabolism), dark (M00168)
